E. coli iJR904 (bioasp/meneco-pp): Valine, leucine, and isoleucine metabolism
Organism: an organism or community that the file does not name
8 reactions.
The model file names no subsystems; reactions are grouped by the subsystem or pathway that their identifiers have in BiGG, VMH, KEGG or MetaCyc, so a group may be only a fragment of its pathway.

- 2-Oxobutanoate + H+ + Pyruvate → CO2 + (S)-2-Aceto-2-hydroxybutanoate in the cytosol. 2-aceto-2-hydroxybutanoate synthase (EC 2.2.1.6), no gene assigned.
- (R)-2,3-Dihydroxy-3-methylbutanoate → H2O + 3-Methyl-2-oxobutanoate in the cytosol. Dihydroxy-acid dehydratase (2,3-dihydroxy-3-methylbutanoate) (EC 4.2.1.9), no gene assigned.
- 2-Oxoglutarate + val-L ⇌ glu-L + 3-Methyl-2-oxobutanoate in the cytosol. Valine transaminase (EC 2.6.1.42, 2.6.1.6), no gene assigned.
- 2-Oxoglutarate + ile-L ⇌ glu-L + (S)-3-Methyl-2-oxopentanoate in the cytosol. Isoleucine transaminase (EC 2.6.1.42), no gene assigned.
- 4-Methyl-2-oxopentanoate + glu-L → leu-L + 2-Oxoglutarate in the cytosol. Leucine transaminase (irreversible) (EC 2.6.1.42, 2.6.1.6, 2.6.1.67), no gene assigned.
- (R)-2,3-Dihydroxy-3-methylpentanoate → H2O + (S)-3-Methyl-2-oxopentanoate in the cytosol. Dihydroxy-acid dehydratase (2,3-dihydroxy-3-methylpentanoate) (EC 4.2.1.9), no gene assigned.
- 2-Isopropylmaleate + H2O ⇌ 3-Carboxy-3-hydroxy-4-methylpentanoate in the cytosol. 2-isopropylmalate hydratase (EC 4.2.1.33), no gene assigned.
- 3-Carboxy-4-methyl-2-oxopentanoate + H+ → CO2 + 4-Methyl-2-oxopentanoate in the cytosol. 2-Oxo-4-methyl-3-carboxypentanoate decarboxylation (EC 1.1.1.85), no gene assigned.